One subsystem of carve_gram_Btheta (inestm28/BioinformaticsDissertation2022), a genome-scale metabolic model of an organism or community that the file does not name: 34 reactions and 11 genes.
The model file names no subsystems; reactions are grouped by the subsystem or pathway that their identifiers have in BiGG, VMH, KEGG or MetaCyc, so a group may be only a fragment of its pathway.

1. Adenylate kinase (Inorganic triphosphate), EC 2.7.4.3
   AMP + Inorganic triphosphate ⇌ ADP + Diphosphate  (cytosol)
   Genes: WP_008760056.1

2. Adenylate kinase (Inorganic triphosphate)
   AMP + Inorganic triphosphate ⇌ ADP + Diphosphate  (cytosol)
   Genes: WP_008760056.1

3. DTTP cytidine 5'-phosphotransferase
   Cytidine + DTTP ⇌ CMP + DTDP + H+  (cytosol)
   Genes: WP_011107155.1

4. CMP deaminase, EC 3.5.4.12
   CMP + H2O + H+ → Ammonium + UMP  (cytosol)
   Genes: WP_008759937.1

5. CTP synthase  NH3, EC 6.3.4.2
   ATP + Ammonium + UTP → ADP + CTP + 2 H+ + Phosphate  (cytosol)
   Genes: WP_008763175.1

6. Cytidine kinase (ATP)
   ATP + Cytidine → ADP + CMP + H+  (cytosol)
   Genes: WP_011107155.1

7. Cytidine kinase (GTP)
   Cytidine + GTP → CMP + GDP + H+  (cytosol)
   Genes: WP_011107155.1

8. Cytidylate kinase (dCMP,dGTP)
   Cytidine + DGTP ⇌ CMP + DGDP + H+  (cytosol)
   Genes: WP_011107155.1

9. DATP cytidine 5'-phosphotransferase
   Cytidine + DATP → CMP + DADP + H+  (cytosol)
   Genes: WP_011107155.1

10. DATP uridine 5'-phosphotransferase
   DATP + Uridine → DADP + UMP + H+  (cytosol)
   Genes: WP_011107155.1

11. DCTP cytidine 5'-phosphotransferase
   Cytidine + DCTP → CMP + DCDP + H+  (cytosol)
   Genes: WP_011107155.1

12. DGTP uridine 5'-phosphotransferase
   DGTP + Uridine → DGDP + UMP + H+  (cytosol)
   Genes: WP_011107155.1

13. Dihydoorotic acid dehydrogenase NAD
   (S)-Dihydroorotate + NAD+ → H+ + NADH + Orotate  (cytosol)
   Genes: WP_008765719.1 or WP_062695115.1

14. Deoxyribokinase
   ATP + Deoxyribose → 2-Deoxy-D-ribose 5-phosphate + ADP + H+  (cytosol)
   Genes: WP_011108490.1

15. DTTP uridine 5'-phosphotransferase
   DTTP + Uridine → DTDP + UMP + H+  (cytosol)
   Genes: WP_011107155.1

16. DUTP cytidine 5'-phosphotransferase
   Cytidine + DUTP → CMP + DUDP + H+  (cytosol)
   Genes: WP_011107155.1

17. DUTP uridine 5'-phosphotransferase
   DUTP + Uridine → DUDP + UMP + H+  (cytosol)
   Genes: WP_011107155.1

18. Glutamyl-tRNA synthetase
   ATP + L-Glutamate + TRNA (Glu) → AMP + L-Glutamyl-tRNA(Glu) + Diphosphate  (cytosol)
   Genes: WP_008765418.1

19. 5-Methylcytosine aminohydrolase, EC 3.5.4.1
   5-Methylcytosine + H2O + H+ → Ammonium + Thymine  (cytosol)
   Genes: WP_008759603.1

20. Nucleoside triphosphate pyrophosphorylase (ditp)
   DITP(4-) + H2O → DIMP C10H12N4O7P + Diphosphate + H+  (cytosol)
   Genes: WP_011108650.1

21. Nucleoside triphosphate pyrophosphorylase (xtp)
   H2O + XTP → Diphosphate + Xanthosine 5'-phosphate + H+  (cytosol)
   Genes: WP_011108650.1

22. Nucleoside triphosphate pyrophosphorylase (dgtp)
   DGTP + H2O → DGMP + Diphosphate + H+  (cytosol)
   Genes: WP_011108650.1

23. Nucleoside triphosphate pyrophosphorylase (gtp)
   GTP + H2O → GMP + Diphosphate + H+  (cytosol)
   Genes: WP_011108650.1

24. Nucleoside triphosphate pyrophosphorylase (utp)
   H2O + UTP → Diphosphate + UMP + H+  (cytosol)
   Genes: WP_011108650.1

25. Nucleoside triphosphate pyrophosphorylase (itp)
   H2O + ITP → IMP + Diphosphate + H+  (cytosol)
   Genes: WP_011108650.1

26. Thymidine kinase (ATP:thymidine)
   ATP + Thymidine → ADP + DTMP + H+  (cytosol)
   Genes: WP_008763837.1

27. UTP cytidine 5'-phosphotransferase
   Cytidine + UTP → CMP + UDP + H+  (cytosol)
   Genes: WP_011107155.1

28. DCTP uridine 5'-phosphotransferase
   DCTP + Uridine → DCDP + UMP + H+  (cytosol)
   Genes: WP_011107155.1

29. UTP uridine 5'-phosphotransferase
   Uridine + UTP → UDP + UMP + H+  (cytosol)
   Genes: WP_011107155.1

30. Uridine kinase (ATP:Uridine)
   ATP + Uridine → ADP + UMP + H+  (cytosol)
   Genes: WP_011107155.1

31. Uridine kinase (GTP:Uridine)
   GTP + Uridine → GDP + UMP + H+  (cytosol)
   Genes: WP_011107155.1

32. Uridine kinase (ITP:Uridine)
   ITP + Uridine → IDP + UMP + H+  (cytosol)
   Genes: WP_011107155.1

33. Deoxyuridine kinase (ATP:Deoxyuridine)
   ATP + Deoxyuridine → ADP + DUMP + H+  (cytosol)
   Genes: WP_008763837.1

34. 5'-nucleotidase (dUMP)
   DUMP + H2O → Deoxyuridine + Phosphate  (cytosol)
   Genes: WP_008763837.1

Subsystem: Nucleotide Metabolism